AGORA2 Escherichia coli KTE69: Lysine metabolism
Organism: Escherichia coli KTE69
21 reactions and 24 genes.

- N2-Acetyl-L-aminoadipyl-delta-phosphate + NADPH => N2-Acetyl-L-aminoadipate semialdehyde + NADP+ + phosphate in the cytosol. Lysine biosynthesis AAA pathway 2/AcetylCoA to Lysine, encoded by WP_000799956.1 or WP_001289165.1 or A1UA_RS05185. MetaNetX MNXR22677.
- H2O + Lysopine + NADP+ <=> H+ + L-lysine + NADPH + Pyruvate in the cytosol. N2-(D-1-carboxylethyl)-L-lysine:NADP+ oxidoreductase (L-lysine-forming), encoded by A1UA_RS21505 or WP_001571012.1.
- L-lysine <=> (3S)-3,6-Diaminohexanoate in the cytosol. Lysine 2,3-aminomutase (EC 5.4.3.2), encoded by A1UA_RS01030. MetaNetX MNXR3345.
- H+ + L-lysine => 1,5-Diaminopentane + CO2 in the cytosol. lysine decarboxylase (EC 4.1.1.18), encoded by (WP_001295380.1 or WP_000978648.1) or A1UA_RS01345 or A1UA_RS23085. MetaNetX MNXR3346.
- 1,5-Diaminopentane + 2-Oxoglutarate => L-glutamate + H2O + H+ + Piperideine in the cytosol. Cadaverine aminotranferase, no gene assigned.
- 5-Aminopentanoate + 2-Oxoglutarate <=> L-glutamate + 5-Oxopentanoate in the cytosol. 5-aminopentanoate:2-oxoglutarate aminotransferase (EC 2.6.1.48), no gene assigned. MetaNetX MNXR30727.
- 2-Oxoglutarate + N-Succinyl-LL-2,6-diaminoheptanedioate <=> L-glutamate + N-Succinyl-2-L-amino-6-oxoheptanedioate in the cytosol. succinyldiaminopimelate transaminase (EC 2.6.1.17), encoded by 1182676.3.4125_8.peg. MetaNetX MNXR32377.
- H2O + NAD+ + 5-Oxopentanoate <=> Glutarate + 2 H+ + NADH in the cytosol. glutarate-semialdehyde:NAD+ oxidoreductase (EC 1.2.1.20), no gene assigned. MetaNetX MNXR4009.
- ATP + CoA + Glutarate => ADP + glutaryl-CoA(5-) + phosphate in the cytosol. glutaryl-CoA synthetase (EC 6.2.1.6), no gene assigned.
- 2 H2O + NAD+ + Piperideine => 5-Aminopentanoate + H+ + NADH in the cytosol. Piperideine dehydrogenase (EC 1.5.1), no gene assigned.
- L-lysine <=> D-lysine in the cytosol. Lysine racemase, encoded by A1UA_RS10765 or A1UA_RS02825.
- D-lysine <=> 2,5-Diaminohexanoate in the cytosol. D-2,6-Diaminohexanoic acid 5,6-aminomutase, encoded by WP_000045305.1.
- L-Aspartate 4-semialdehyde + Pyruvate <=> 4-hydroxy-tetrahydrodipicolinate + H2O + H+ in the cytosol. 4-hydroxy-tetrahydrodipicolinate synthase, encoded by 1182676.3.3101.peg.
- 4-hydroxy-tetrahydrodipicolinate + H+ + NADH <=> H2O + NAD+ + 2,3,4,5-Tetrahydrodipicolinate in the cytosol. 4-hydroxy-tetrahydrodipicolinate reductase, encoded by 1182676.3.288.peg.
- H2O + Succinyl-CoA + 2,3,4,5-Tetrahydrodipicolinate => CoA + N-Succinyl-2-L-amino-6-oxoheptanedioate in the cytosol. tetrahydrodipicolinate succinylase (EC 2.3.1.117), encoded by 1182676.3.439.peg. MetaNetX MNXR5036.
- H2O + N6-Acetyl-LL-2,6-diaminoheptanedioate <=> LL-2,6-Diaminoheptanedioate + Acetate in the cytosol. N-acetyl-L,L-diaminopimelate deacetylase (EC 3.5.1.47), encoded by 1182676.3.4535_17.peg. MetaNetX MNXR6536.
- LL-2,6-Diaminoheptanedioate <=> meso-2,6-Diaminoheptanedioate in the cytosol. diaminopimelate epimerase (EC 5.1.1.7), encoded by A1UA_RS03645 or WP_001160654.1. MetaNetX MNXR1432.
- meso-2,6-Diaminoheptanedioate + H+ => CO2 + L-lysine in the cytosol. diaminopimelate decarboxylase (EC 4.1.1.20), encoded by 1182676.3.2779_21.peg or 1182676.3.4664_22.peg. MetaNetX MNXR1430.
- S-Adenosyl-L-methionine + Peptidyl-L-lysine => Protein N6-Methyl-L-Lysine + S-Adenosyl-L-homocysteine in the cytosol. HMR 6975 (EC 2.1.1.43), encoded by A1UA_RS11320. Rhea 51739; KEGG R03875.
- Protein N6-Methyl-L-Lysine + S-Adenosyl-L-methionine => Protein N6,N6-dimethyl-L-lysine + S-Adenosyl-L-homocysteine in the cytosol. S-Adenosyl-L-Methionine:Cytochrome-C-L-Lysine N6-Methyltransferase (EC 2.1.1.43), encoded by A1UA_RS11320. Rhea 54199; KEGG R04866.
- H2O + N-Succinyl-LL-2,6-diaminoheptanedioate => LL-2,6-Diaminoheptanedioate + Succinate in the cytosol. succinyl-diaminopimelate desuccinylase (EC 3.5.1.18), encoded by 1182676.3.3094.peg. MetaNetX MNXR4792.

Genes: 1182676.3.288.peg, 1182676.3.3101.peg, WP_000799956.1, WP_001289165.1, A1UA_RS05185, A1UA_RS21505, WP_001571012.1, WP_000045305.1, 1182676.3.4535_17.peg, 1182676.3.2779_21.peg, 1182676.3.4664_22.peg, A1UA_RS03645, WP_001160654.1, A1UA_RS11320, A1UA_RS01030, WP_001295380.1, WP_000978648.1, A1UA_RS01345, A1UA_RS23085, A1UA_RS10765, A1UA_RS02825, 1182676.3.3094.peg, 1182676.3.4125_8.peg, 1182676.3.439.peg